# Biosynthesis of cofactors - Obesumbacterium proteus (part 1 of 2)
KEGG pathway opo01240
Organism: Obesumbacterium proteus (Prokaryotes > Bacteria > Enterobacteria > Obesumbacterium)
Derived from the reference map by orthology, which does not show that the pathway is active here.
Class: Pathway map

## Heme biosynthesis, plants and bacteria, glutamate => heme (module M00121, complete in this genome)
1. L-Glutamate => L-Glutamyl-tRNA(Glu). tRNA(Glu) + L-Glutamate + ATP <=> L-Glutamyl-tRNA(Glu) + Diphosphate + AMP (R05578, EC 6.1.1.17). Catalysed by glutamyl-tRNA synthetase: gltX (DSM2777_12585).
2. L-Glutamyl-tRNA(Glu) => (S)-4-Amino-5-oxopentanoate. L-Glutamyl-tRNA(Glu) + NADPH + H+ <=> (S)-4-Amino-5-oxopentanoate + tRNA(Glu) + NADP+ (R04109, EC 1.2.1.70). Catalysed by glutamyl-tRNA reductase: hemA (DSM2777_09605).
3. (S)-4-Amino-5-oxopentanoate => 5-Aminolevulinate. 5-Aminolevulinate <=> (S)-4-Amino-5-oxopentanoate (R02272, EC 5.4.3.8). Catalysed by glutamate-1-semialdehyde 2,1-aminomutase: DSM2777_20940.
4. 5-Aminolevulinate => Porphobilinogen. 2 5-Aminolevulinate <=> Porphobilinogen + 2 H2O (R00036, EC 4.2.1.24). Catalysed by porphobilinogen synthase: DSM2777_01900.
5. Porphobilinogen => Hydroxymethylbilane. 4 Porphobilinogen + H2O <=> Hydroxymethylbilane + 4 Ammonia (R00084, EC 2.5.1.61). Catalysed by hydroxymethylbilane synthase: hemC (DSM2777_02205).
6. Hydroxymethylbilane => Uroporphyrinogen III. Hydroxymethylbilane <=> Uroporphyrinogen III + H2O (R03165, EC 4.2.1.75). Catalysed by uroporphyrinogen-III synthase: hemD (DSM2777_02210).
7. Uroporphyrinogen III => Coproporphyrinogen III. Uroporphyrinogen III <=> Coproporphyrinogen III + 4 CO2 (R03197, EC 4.1.1.37). Catalysed by uroporphyrinogen decarboxylase: hemE (DSM2777_01695).
8. Coproporphyrinogen III => Protoporphyrinogen IX. Coproporphyrinogen III + Oxygen <=> Protoporphyrinogen IX + 2 CO2 + 2 H2O (R03220, EC 1.3.3.3). Catalysed by coproporphyrinogen III oxidase: DSM2777_12420. Alternatively: Coproporphyrinogen III + 2 S-Adenosyl-L-methionine <=> Protoporphyrinogen IX + 2 CO2 + 2 L-Methionine + 2 5'-Deoxyadenosine (R06895, EC 1.3.98.3). Catalysed by oxygen-independent coproporphyrinogen III oxidase: DSM2777_03595.
9. Protoporphyrinogen IX => Protoporphyrin. Protoporphyrinogen IX + 3 Quinone <=> Protoporphyrin + 3 Hydroquinone (R09489, EC 1.3.5.3). Catalysed by menaquinone-dependent protoporphyrinogen oxidase: DSM2777_01850.
10. Protoporphyrin => Heme. Protoporphyrin + Fe2+ <=> Heme + 2 H+ (R00310, EC 4.98.1.1). Catalysed by protoporphyrin/coproporphyrin ferrochelatase: DSM2777_11940.

## Cobalamin biosynthesis, cobyrinate a,c-diamide => cobalamin (module M00122, complete in this genome)
1. Cob(II)yrinate a,c diamide => Adenosyl cobyrinate a,c diamide. 2 ATP + 2 Cob(II)yrinate a,c diamide + [Reduced NADPH---hemoprotein reductase] <=> 2 Triphosphate + 2 Adenosyl cobyrinate a,c diamide + [Oxidized NADPH---hemoprotein reductase] (R12184, EC 2.5.1.17). Catalysed by cob(I)alamin adenosyltransferase: DSM2777_13960, DSM2777_15685.
2. Adenosyl cobyrinate a,c diamide => Adenosyl cobyrinate hexaamide. Adenosyl cobyrinate a,c diamide + 4 L-Glutamine + 4 ATP + 4 H2O <=> Adenosyl cobyrinate hexaamide + 4 L-Glutamate + 4 Orthophosphate + 4 ADP (R05225, EC 6.3.5.10). Catalysed by adenosylcobyric acid synthase: DSM2777_13935, DSM2777_20745.
3. Adenosyl cobyrinate hexaamide => Adenosyl cobinamide. ATP + Adenosyl cobyrinate hexaamide + (R)-1-Aminopropan-2-ol <=> ADP + Orthophosphate + Adenosyl cobinamide (R07302, EC 6.3.1.10). Catalysed by adenosylcobinamide-phosphate synthase: DSM2777_20820.
4. Adenosyl cobinamide => Adenosyl cobinamide phosphate. Adenosyl cobinamide + ATP <=> Adenosyl cobinamide phosphate + ADP (R05221, EC 2.7.1.156). Catalysed by adenosylcobinamide kinase / adenosylcobinamide-phosphate guanylyltransferase: cobU (DSM2777_20740). Alternatively: Adenosyl cobinamide + GTP <=> Adenosyl cobinamide phosphate + GDP (R06558, EC 2.7.1.156). Catalysed by adenosylcobinamide kinase / adenosylcobinamide-phosphate guanylyltransferase: cobU.
Alternative to steps 3-4: Adenosyl cobyrinate hexaamide => Adenosyl cobinamide phosphate. Adenosyl cobyrinate hexaamide + D-1-Aminopropan-2-ol O-phosphate + ATP <=> Adenosyl cobinamide phosphate + ADP + Orthophosphate (R06529, EC 6.3.1.10). Catalysed by adenosylcobinamide-phosphate synthase: DSM2777_20820.
5. Adenosyl cobinamide phosphate => Adenosine-GDP-cobinamide. Adenosyl cobinamide phosphate + GTP <=> Adenosine-GDP-cobinamide + Diphosphate (R05222, EC 2.7.7.62). Catalysed by adenosylcobinamide kinase / adenosylcobinamide-phosphate guanylyltransferase: cobU.
6. New starting compound: Dimethylbenzimidazole => N1-(5-Phospho-alpha-D-ribosyl)-5,6-dimethylbenzimidazole. Nicotinate D-ribonucleotide + Dimethylbenzimidazole <=> Nicotinate + N1-(5-Phospho-alpha-D-ribosyl)-5,6-dimethylbenzimidazole + H+ (R04148, EC 2.4.2.21). Catalysed by nicotinate-nucleotide--dimethylbenzimidazole phosphoribosyltransferase: cobT (DSM2777_13945), cobT (DSM2777_20735).
7. N1-(5-Phospho-alpha-D-ribosyl)-5,6-dimethylbenzimidazole => alpha-Ribazole. N1-(5-Phospho-alpha-D-ribosyl)-5,6-dimethylbenzimidazole + H2O <=> alpha-Ribazole + Orthophosphate (R04594, EC 3.1.3.73). Catalysed by alpha-ribazole phosphatase: DSM2777_15680.
8. Adenosine-GDP-cobinamide + alpha-Ribazole => Cobamide coenzyme. Cobamide coenzyme + GMP <=> Adenosine-GDP-cobinamide + alpha-Ribazole (R05223, EC 2.7.8.26). Catalysed by adenosylcobinamide-GDP ribazoletransferase: cobS (DSM2777_13940), cobS (DSM2777_15675).

## Pimeloyl-ACP biosynthesis, BioC-BioH pathway, malonyl-ACP => pimeloyl-ACP (module M00572, complete in this genome)
1. Malonyl-[acyl-carrier protein] => Malonyl-[acp] methyl ester. S-Adenosyl-L-methionine + Malonyl-[acyl-carrier protein] <=> S-Adenosyl-L-homocysteine + Malonyl-[acp] methyl ester (R09543, EC 2.1.1.197). Catalysed by malonyl-CoA O-methyltransferase: DSM2777_18820.
2. Malonyl-[acp] methyl ester => 3-Ketoglutaryl-[acp] methyl ester. Malonyl-[acp] methyl ester + Malonyl-[acyl-carrier protein] <=> 3-Ketoglutaryl-[acp] methyl ester + CO2 + Acyl-carrier protein (R10115, EC 2.3.1.179, 2.3.1.41). Catalysed by 3-oxoacyl-[acyl-carrier-protein] synthase I: DSM2777_18325; 3-oxoacyl-[acyl-carrier-protein] synthase II: DSM2777_11540, DSM2777_14735.
3. 3-Ketoglutaryl-[acp] methyl ester => 3-Hydroxyglutaryl-[acp] methyl ester. 3-Ketoglutaryl-[acp] methyl ester + NADPH + H+ <=> 3-Hydroxyglutaryl-[acp] methyl ester + NADP+ (R10116, EC 1.1.1.100). Catalysed by 3-oxoacyl-[acyl-carrier protein] reductase: DSM2777_10675, DSM2777_11555, fabG (DSM2777_14725).
4. 3-Hydroxyglutaryl-[acp] methyl ester => Enoylglutaryl-[acp] methyl ester. 3-Hydroxyglutaryl-[acp] methyl ester <=> Enoylglutaryl-[acp] methyl ester + H2O (R10117, EC 4.2.1.59). Catalysed by 3-hydroxyacyl-[acyl-carrier-protein] dehydratase: DSM2777_07830.
5. Enoylglutaryl-[acp] methyl ester => Glutaryl-[acp] methyl ester. Enoylglutaryl-[acp] methyl ester + NADPH + H+ <=> Glutaryl-[acp] methyl ester + NADP+ (R10118, EC 1.3.1.10). Catalysed by enoyl-[acyl-carrier protein] reductase I: DSM2777_17215.
6. Glutaryl-[acp] methyl ester => 3-Ketopimeloyl-[acp] methyl ester. Glutaryl-[acp] methyl ester + Malonyl-[acyl-carrier protein] <=> 3-Ketopimeloyl-[acp] methyl ester + CO2 + Acyl-carrier protein (R10119, EC 2.3.1.179, 2.3.1.41). Catalysed by 3-oxoacyl-[acyl-carrier-protein] synthase I: DSM2777_18325; 3-oxoacyl-[acyl-carrier-protein] synthase II: DSM2777_11540, DSM2777_14735.
7. 3-Ketopimeloyl-[acp] methyl ester => 3-Hydroxypimeloyl-[acp] methyl ester. 3-Ketopimeloyl-[acp] methyl ester + NADPH + H+ <=> 3-Hydroxypimeloyl-[acp] methyl ester + NADP+ (R10120, EC 1.1.1.100). Catalysed by 3-oxoacyl-[acyl-carrier protein] reductase: DSM2777_10675, DSM2777_11555, fabG.
8. 3-Hydroxypimeloyl-[acp] methyl ester => Enoylpimeloyl-[acp] methyl ester. 3-Hydroxypimeloyl-[acp] methyl ester <=> Enoylpimeloyl-[acp] methyl ester + H2O (R10121, EC 4.2.1.59). Catalysed by 3-hydroxyacyl-[acyl-carrier-protein] dehydratase: DSM2777_07830.
9. Enoylpimeloyl-[acp] methyl ester => Pimeloyl-[acyl-carrier protein] methyl ester. Enoylpimeloyl-[acp] methyl ester + NADPH + H+ <=> Pimeloyl-[acyl-carrier protein] methyl ester + NADP+ (R10122, EC 1.3.1.10). Catalysed by enoyl-[acyl-carrier protein] reductase I: DSM2777_17215.
10. Pimeloyl-[acyl-carrier protein] methyl ester => Pimeloyl-[acyl-carrier protein]. Pimeloyl-[acyl-carrier protein] methyl ester + H2O <=> Pimeloyl-[acyl-carrier protein] + Methanol (R09725, EC 3.1.1.85). Catalysed by pimeloyl-[acyl-carrier protein] methyl ester esterase: DSM2777_04765.

## Menaquinone biosynthesis, chorismate (+ polyprenyl-PP) => menaquinol (module M00116, complete in this genome)
1. Chorismate <=> Isochorismate (R01717, EC 5.4.4.2). Catalysed by menaquinone-specific isochorismate synthase: DSM2777_17895.
2. Isochorismate => 2-Succinyl-5-enolpyruvyl-6-hydroxy-3-cyclohexene-1-carboxylate. Isochorismate + 2-Oxoglutarate <=> 2-Succinyl-5-enolpyruvyl-6-hydroxy-3-cyclohexene-1-carboxylate + CO2 (R08165, EC 2.2.1.9). Catalysed by 2-succinyl-5-enolpyruvyl-6-hydroxy-3-cyclohexene-1-carboxylate synthase: DSM2777_17890.
3. 2-Succinyl-5-enolpyruvyl-6-hydroxy-3-cyclohexene-1-carboxylate => (1R,6R)-6-Hydroxy-2-succinylcyclohexa-2,4-diene-1-carboxylate. 2-Succinyl-5-enolpyruvyl-6-hydroxy-3-cyclohexene-1-carboxylate <=> (1R,6R)-6-Hydroxy-2-succinylcyclohexa-2,4-diene-1-carboxylate + Pyruvate (R08166, EC 4.2.99.20). Catalysed by 2-succinyl-6-hydroxy-2,4-cyclohexadiene-1-carboxylate synthase: DSM2777_17885.
4. (1R,6R)-6-Hydroxy-2-succinylcyclohexa-2,4-diene-1-carboxylate => 2-Succinylbenzoate. 2-Succinylbenzoate + H2O <=> (1R,6R)-6-Hydroxy-2-succinylcyclohexa-2,4-diene-1-carboxylate (R04031, EC 4.2.1.113). Catalysed by o-succinylbenzoate synthase: DSM2777_17875.
5. 2-Succinylbenzoate => 2-Succinylbenzoyl-CoA. ATP + 2-Succinylbenzoate + CoA <=> AMP + Diphosphate + 2-Succinylbenzoyl-CoA (R04030, EC 6.2.1.26). Catalysed by o-succinylbenzoate---CoA ligase: DSM2777_17870.
6. 2-Succinylbenzoyl-CoA => 1,4-Dihydroxy-2-naphthoyl-CoA. 2-Succinylbenzoyl-CoA <=> 1,4-Dihydroxy-2-naphthoyl-CoA + H2O (R07263, EC 4.1.3.36). Catalysed by naphthoate synthase: DSM2777_17880.
7. 1,4-Dihydroxy-2-naphthoyl-CoA => 1,4-Dihydroxy-2-naphthoate. 1,4-Dihydroxy-2-naphthoyl-CoA + H2O <=> 1,4-Dihydroxy-2-naphthoate + CoA (R07262, EC 3.1.2.28). Catalysed by 1,4-dihydroxy-2-naphthoyl-CoA hydrolase: DSM2777_16675.
8. 1,4-Dihydroxy-2-naphthoate + all-trans-Polyprenyl diphosphate => Demethylmenaquinol. all-trans-Polyprenyl diphosphate + 1,4-Dihydroxy-2-naphthoate <=> Demethylmenaquinol + Diphosphate + CO2 (R10757, EC 2.5.1.74). Catalysed by 1,4-dihydroxy-2-naphthoate polyprenyltransferase: DSM2777_03375.
9. Demethylmenaquinol => Menaquinol. Demethylmenaquinol + S-Adenosyl-L-methionine <=> Menaquinol + S-Adenosyl-L-homocysteine (R09736, EC 2.1.1.163). Catalysed by demethylmenaquinone methyltransferase / 2-methoxy-6-polyprenyl-1,4-benzoquinol methylase: ubiE (DSM2777_01935).

## Ubiquinone biosynthesis, prokaryotes, chorismate (+ polyprenyl-PP) => ubiquinol (module M00117, complete in this genome)
1. Chorismate <=> 4-Hydroxybenzoate. 4-Hydroxybenzoate + Pyruvate <=> Chorismate (R01302, EC 4.1.3.40). Catalysed by chorismate lyase: DSM2777_01480.
2. 4-Hydroxybenzoate + all-trans-Polyprenyl diphosphate => 4-Hydroxy-3-polyprenylbenzoate. all-trans-Polyprenyl diphosphate + 4-Hydroxybenzoate <=> 4-Hydroxy-3-polyprenylbenzoate + Diphosphate (R05000, EC 2.5.1.39). Catalysed by 4-hydroxybenzoate polyprenyltransferase: ubiA (DSM2777_01475).
3. 4-Hydroxy-3-polyprenylbenzoate => 2-Polyprenylphenol. 2-Polyprenylphenol + CO2 <=> 4-Hydroxy-3-polyprenylbenzoate (R04985, EC 4.1.1.98). Catalysed by 4-hydroxy-3-polyprenylbenzoate decarboxylase: DSM2777_01885; flavin prenyltransferase: DSM2777_18225.
4. 2-Polyprenylphenol => 2-Polyprenyl-6-hydroxyphenol. 2-Polyprenylphenol + NADPH + H+ + Oxygen <=> 2-Polyprenyl-6-hydroxyphenol + NADP+ + H2O (R08768, EC 1.14.13.240). Catalysed by 2-polyprenylphenol 6-hydroxylase: DSM2777_21795.
5. 2-Polyprenyl-6-hydroxyphenol => 2-Polyprenyl-6-methoxyphenol. 2-Polyprenyl-6-hydroxyphenol + S-Adenosyl-L-methionine <=> 2-Polyprenyl-6-methoxyphenol + S-Adenosyl-L-homocysteine (R08769, EC 2.1.1.222). Catalysed by 2-polyprenyl-6-hydroxyphenyl methylase / 3-demethylubiquinone-9 3-methyltransferase: DSM2777_17760.
6. 2-Polyprenyl-6-methoxyphenol => 2-Methoxy-6-all-trans-polyprenyl-1,4-benzoquinol. 2-Polyprenyl-6-methoxyphenol + Oxygen <=> 2-Methoxy-6-all-trans-polyprenyl-1,4-benzoquinol + H2O (R12658, EC 1.14.13.-). Catalysed by 2-octaprenyl-6-methoxyphenol hydroxylase: DSM2777_21800.
7. 2-Methoxy-6-all-trans-polyprenyl-1,4-benzoquinol => 5-Methoxy-2-methyl-3-(all-trans-polyprenyl)benzene-1,4-diol. S-Adenosyl-L-methionine + 2-Methoxy-6-all-trans-polyprenyl-1,4-benzoquinol <=> S-Adenosyl-L-homocysteine + 5-Methoxy-2-methyl-3-(all-trans-polyprenyl)benzene-1,4-diol (R09737, EC 2.1.1.201). Catalysed by demethylmenaquinone methyltransferase / 2-methoxy-6-polyprenyl-1,4-benzoquinol methylase: ubiE.
8. 5-Methoxy-2-methyl-3-(all-trans-polyprenyl)benzene-1,4-diol => 3-Demethylubiquinol. 5-Methoxy-2-methyl-3-(all-trans-polyprenyl)benzene-1,4-diol + Reduced acceptor + Oxygen <=> 3-Demethylubiquinol + Acceptor + H2O (R12067, EC 1.14.99.60). Catalysed by 3-demethoxyubiquinol 3-hydroxylase: ubiF (DSM2777_11730).
9. 3-Demethylubiquinol => Ubiquinol. S-Adenosyl-L-methionine + 3-Demethylubiquinol <=> S-Adenosyl-L-homocysteine + Ubiquinol (R12657, EC 2.1.1.64). Catalysed by 2-polyprenyl-6-hydroxyphenyl methylase / 3-demethylubiquinone-9 3-methyltransferase: DSM2777_17760.

## Tetrahydrofolate biosynthesis, GTP => THF (module M00126, complete in this genome)
1. GTP => Formamidopyrimidine nucleoside triphosphate. GTP + H2O <=> Formamidopyrimidine nucleoside triphosphate (R00428, EC 3.5.4.16). Catalysed by GTP cyclohydrolase IA: folE (DSM2777_12745); GTP cyclohydrolase IB: DSM2777_00440.
2. Formamidopyrimidine nucleoside triphosphate => 2,5-Diaminopyrimidine nucleoside triphosphate. Formamidopyrimidine nucleoside triphosphate + H2O <=> 2,5-Diaminopyrimidine nucleoside triphosphate + Formate (R05046, EC 3.5.4.16). Catalysed by GTP cyclohydrolase IA: folE; GTP cyclohydrolase IB: DSM2777_00440.
3. 2,5-Diaminopyrimidine nucleoside triphosphate <=> 2,5-Diamino-6-(5'-triphosphoryl-3',4'-trihydroxy-2'-oxopentyl)-amino-4-oxopyrimidine (R05048, EC 3.5.4.16). Catalysed by GTP cyclohydrolase IA: folE; GTP cyclohydrolase IB: DSM2777_00440.
4. 2,5-Diamino-6-(5'-triphosphoryl-3',4'-trihydroxy-2'-oxopentyl)-amino-4-oxopyrimidine => 7,8-Dihydroneopterin 3'-triphosphate. 7,8-Dihydroneopterin 3'-triphosphate + H2O <=> 2,5-Diamino-6-(5'-triphosphoryl-3',4'-trihydroxy-2'-oxopentyl)-amino-4-oxopyrimidine (R04639, EC 3.5.4.16). Catalysed by GTP cyclohydrolase IA: folE; GTP cyclohydrolase IB: DSM2777_00440.
5. 7,8-Dihydroneopterin 3'-triphosphate => Dihydroneopterin phosphate. 7,8-Dihydroneopterin 3'-triphosphate + H2O <=> Dihydroneopterin phosphate + Diphosphate (R04638, EC 3.6.1.67). Catalysed by dihydroneopterin triphosphate diphosphatase: nudB (DSM2777_09805).
6. Dihydroneopterin phosphate => 7,8-Dihydroneopterin. Reaction R04621. No gene is listed for this step.
Alternative to steps 5-6: 7,8-Dihydroneopterin 3'-triphosphate => 7,8-Dihydroneopterin. 7,8-Dihydroneopterin 3'-triphosphate + 3 H2O <=> 7,8-Dihydroneopterin + 3 Orthophosphate (R04620, EC 3.1.3.1). Catalysed by alkaline phosphatase: DSM2777_21540.
7. 7,8-Dihydroneopterin => 6-(Hydroxymethyl)-7,8-dihydropterin. 7,8-Dihydroneopterin <=> Glycolaldehyde + 6-(Hydroxymethyl)-7,8-dihydropterin (R03504, EC 4.1.2.25). Catalysed by 7,8-dihydroneopterin aldolase/epimerase/oxygenase: folB (DSM2777_22255).
8. 6-(Hydroxymethyl)-7,8-dihydropterin => 6-Hydroxymethyl-7,8-dihydropterin diphosphate. ATP + 6-(Hydroxymethyl)-7,8-dihydropterin <=> AMP + 6-Hydroxymethyl-7,8-dihydropterin diphosphate (R03503, EC 2.7.6.3). Catalysed by 2-amino-4-hydroxy-6-hydroxymethyldihydropteridine diphosphokinase: DSM2777_07505.
9. From the product of step 7: 6-(Hydroxymethyl)-7,8-dihydropterin => Dihydropteroate. 6-(Hydroxymethyl)-7,8-dihydropterin + 4-Aminobenzoate <=> Dihydropteroate + H2O (R03066, EC 2.5.1.15). Catalysed by dihydropteroate synthase: folP (DSM2777_22880).
10. From the product of step 8: 6-Hydroxymethyl-7,8-dihydropterin diphosphate => Dihydropteroate. 6-Hydroxymethyl-7,8-dihydropterin diphosphate + 4-Aminobenzoate <=> Diphosphate + Dihydropteroate (R03067, EC 2.5.1.15). Catalysed by dihydropteroate synthase: folP.
11. Dihydropteroate => Dihydrofolate. ATP + Dihydropteroate + L-Glutamate <=> ADP + Orthophosphate + Dihydrofolate (R02237, EC 6.3.2.12, 6.3.2.17). Catalysed by dihydrofolate synthase / folylpolyglutamate synthase: DSM2777_18250.
12. Dihydrofolate <=> Tetrahydrofolate. Tetrahydrofolate + NAD+ <=> Dihydrofolate + NADH + H+ (R00936, EC 1.5.1.3). Catalysed by dihydrofolate reductase: folA (DSM2777_07010). Alternatively: Tetrahydrofolate + NADP+ <=> Dihydrofolate + NADPH + H+ (R00939, EC 1.5.1.3). Catalysed by dihydrofolate reductase: folA.

## Thiamine biosynthesis, prokaryotes, AIR (+ DXP/tyrosine) => TMP/TPP (module M00127, complete in this genome)
1. Sulfur-carrier protein => Adenylyl-[sulfur-carrier protein]. Sulfur-carrier protein + ATP <=> Adenylyl-[sulfur-carrier protein] + Diphosphate (R07459, EC 2.7.7.73). Catalysed by sulfur carrier protein ThiS adenylyltransferase: DSM2777_01720.
2. Adenylyl-[sulfur-carrier protein] => Thiocarboxy-[sulfur-carrier protein]. [Enzyme]-S-sulfanylcysteine + Adenylyl-[sulfur-carrier protein] + Reduced acceptor <=> AMP + Thiocarboxy-[sulfur-carrier protein] + [Enzyme]-cysteine + Acceptor (R07461, EC 2.8.1.4). Catalysed by tRNA uracil 4-sulfurtransferase: DSM2777_19695.
3. New starting compound: L-Tyrosine => Iminoglycine. L-Tyrosine + S-Adenosyl-L-methionine + Reduced acceptor <=> Iminoglycine + 4-Cresol + 5'-Deoxyadenosine + L-Methionine + Acceptor (R10246, EC 4.1.99.19). Catalysed by 2-iminoacetate synthase: thiH (DSM2777_01735).
4. 1-Deoxy-D-xylulose 5-phosphate + Iminoglycine + Thiocarboxy-[sulfur-carrier protein] => 2-[(2R,5Z)-2-Carboxy-4-methylthiazol-5(2H)-ylidene]ethyl phosphate. 1-Deoxy-D-xylulose 5-phosphate + Iminoglycine + Thiocarboxy-[sulfur-carrier protein] <=> 2-[(2R,5Z)-2-Carboxy-4-methylthiazol-5(2H)-ylidene]ethyl phosphate + Sulfur-carrier protein + 2 H2O (R10247, EC 2.8.1.10). Catalysed by thiazole synthase: DSM2777_01730.
5. 2-[(2R,5Z)-2-Carboxy-4-methylthiazol-5(2H)-ylidene]ethyl phosphate => 2-(2-Carboxy-4-methylthiazol-5-yl)ethyl phosphate. Reaction R09977. No gene is listed for this step.
6. New starting compound: Aminoimidazole ribotide => 4-Amino-2-methyl-5-(phosphooxymethyl)pyrimidine. Aminoimidazole ribotide + S-Adenosyl-L-methionine <=> 4-Amino-2-methyl-5-(phosphooxymethyl)pyrimidine + 5'-Deoxyadenosine + L-Methionine + Formate + CO (R03472, EC 4.1.99.17). Catalysed by phosphomethylpyrimidine synthase: DSM2777_01710.
7. 4-Amino-2-methyl-5-(phosphooxymethyl)pyrimidine => 4-Amino-5-hydroxymethyl-2-methylpyrimidine diphosphate. ATP + 4-Amino-2-methyl-5-(phosphooxymethyl)pyrimidine <=> ADP + 4-Amino-5-hydroxymethyl-2-methylpyrimidine diphosphate (R04509, EC 2.7.4.7). Catalysed by hydroxymethylpyrimidine/phosphomethylpyrimidine kinase: DSM2777_19405.
8. 4-Amino-5-hydroxymethyl-2-methylpyrimidine diphosphate + 2-(2-Carboxy-4-methylthiazol-5-yl)ethyl phosphate => Thiamin monophosphate. 4-Amino-5-hydroxymethyl-2-methylpyrimidine diphosphate + 2-(2-Carboxy-4-methylthiazol-5-yl)ethyl phosphate <=> Thiamin monophosphate + Diphosphate + CO2 (R10712, EC 2.5.1.3). Catalysed by thiamine-phosphate pyrophosphorylase: DSM2777_01715.
9. Thiamin monophosphate => Thiamin diphosphate. ATP + Thiamin monophosphate <=> ADP + Thiamin diphosphate (R00617, EC 2.7.4.16). Catalysed by thiamine-monophosphate kinase: DSM2777_19840.

## Siroheme biosynthesis, glutamyl-tRNA => siroheme (module M00846, complete in this genome)
1. L-Glutamyl-tRNA(Glu) => (S)-4-Amino-5-oxopentanoate. Reaction R04109 (hemA), as in step 2 of module M00121.
2. (S)-4-Amino-5-oxopentanoate => 5-Aminolevulinate. Reaction R02272 (DSM2777_20940), as in step 3 of module M00121.
3. 5-Aminolevulinate => Porphobilinogen. Reaction R00036 (DSM2777_01900), as in step 4 of module M00121.
4. Porphobilinogen => Hydroxymethylbilane. Reaction R00084 (hemC), as in step 5 of module M00121.
5. Hydroxymethylbilane => Uroporphyrinogen III. Reaction R03165 (hemD), as in step 6 of module M00121.
6. Uroporphyrinogen III => Precorrin 2. 2 S-Adenosyl-L-methionine + Uroporphyrinogen III <=> 2 S-Adenosyl-L-homocysteine + Precorrin 2 (R03194, EC 2.1.1.107). Catalysed by uroporphyrin-III C-methyltransferase / precorrin-2 dehydrogenase / sirohydrochlorin ferrochelatase: cysG (DSM2777_04910); uroporphyrin-III C-methyltransferase: DSM2777_13885; uroporphyrin-III C-methyltransferase: DSM2777_02215.
7. Precorrin 2 => Sirohydrochlorin. Precorrin 2 + NAD+ <=> Sirohydrochlorin + NADH + H+ (R03947, EC 1.3.1.76). Catalysed by uroporphyrin-III C-methyltransferase / precorrin-2 dehydrogenase / sirohydrochlorin ferrochelatase: cysG.
8. Sirohydrochlorin => Siroheme. Siroheme + 2 H+ <=> Fe2+ + Sirohydrochlorin (R02864, EC 4.99.1.4). Catalysed by uroporphyrin-III C-methyltransferase / precorrin-2 dehydrogenase / sirohydrochlorin ferrochelatase: cysG.

## Ubiquinone biosynthesis, O2-independent, prokaryotes, chorismate (+ polyprenyl-PP) => ubiquinol (module M00989, complete in this genome)
1. Chorismate <=> 4-Hydroxybenzoate. Reaction R01302 (DSM2777_01480), as in step 1 of module M00117.
2. 4-Hydroxybenzoate + all-trans-Polyprenyl diphosphate => 4-Hydroxy-3-polyprenylbenzoate. Reaction R05000 (ubiA), as in step 2 of module M00117.
3. 4-Hydroxy-3-polyprenylbenzoate => 2-Polyprenylphenol. Reaction R04985 (DSM2777_01885, DSM2777_18225), as in step 3 of module M00117.
4. 2-Polyprenylphenol => 2-Polyprenyl-6-hydroxyphenol. 2-Polyprenylphenol + Prephenate + Acceptor <=> 2-Polyprenyl-6-hydroxyphenol + Phenylpyruvate + CO2 + Reduced acceptor (R13439, EC 1.97.1.15). Catalysed by 2-(all-trans-polyprenyl)phenol 6-hydroxylase (prephenate) UbiU: DSM2777_22780; 2-(all-trans-polyprenyl)phenol 6-hydroxylase (prephenate) UbiV: DSM2777_22785.
5. 2-Polyprenyl-6-hydroxyphenol => 2-Polyprenyl-6-methoxyphenol. Reaction R08769 (DSM2777_17760), as in step 5 of module M00117.
6. 2-Polyprenyl-6-methoxyphenol => 2-Methoxy-6-all-trans-polyprenyl-1,4-benzoquinol. 2-Polyprenyl-6-methoxyphenol + Prephenate + Acceptor <=> 2-Methoxy-6-all-trans-polyprenyl-1,4-benzoquinol + Phenylpyruvate + CO2 + Reduced acceptor (R13440, EC 1.97.1.15). Catalysed by 2-(all-trans-polyprenyl)phenol 6-hydroxylase (prephenate) UbiU: DSM2777_22780; 2-(all-trans-polyprenyl)phenol 6-hydroxylase (prephenate) UbiV: DSM2777_22785.
7. 2-Methoxy-6-all-trans-polyprenyl-1,4-benzoquinol => 5-Methoxy-2-methyl-3-(all-trans-polyprenyl)benzene-1,4-diol. Reaction R09737 (ubiE), as in step 7 of module M00117.
8. 5-Methoxy-2-methyl-3-(all-trans-polyprenyl)benzene-1,4-diol => 3-Demethylubiquinol. 5-Methoxy-2-methyl-3-(all-trans-polyprenyl)benzene-1,4-diol + Prephenate + Acceptor <=> 3-Demethylubiquinol + Phenylpyruvate + CO2 + Reduced acceptor (R13441, EC 1.97.1.15). Catalysed by 2-(all-trans-polyprenyl)phenol 6-hydroxylase (prephenate) UbiU: DSM2777_22780; 2-(all-trans-polyprenyl)phenol 6-hydroxylase (prephenate) UbiV: DSM2777_22785.
9. 3-Demethylubiquinol => Ubiquinol. Reaction R12657 (DSM2777_17760), as in step 9 of module M00117.

## Pyridoxal phosphate biosynthesis, erythrose-4P => pyridoxal-P (module M00124, complete in this genome)
1. D-Erythrose 4-phosphate <=> 4-Phospho-D-erythronate. D-Erythrose 4-phosphate + NAD+ + H2O <=> 4-Phospho-D-erythronate + NADH + H+ (R01825, EC 1.2.1.72). Catalysed by D-erythrose 4-phosphate dehydrogenase: gapA (DSM2777_21875).
2. 4-Phospho-D-erythronate <=> 2-Oxo-3-hydroxy-4-phosphobutanoate. 4-Phospho-D-erythronate + NAD+ <=> 2-Oxo-3-hydroxy-4-phosphobutanoate + NADH + H+ (R04210, EC 1.1.1.290). Catalysed by erythronate-4-phosphate dehydrogenase: DSM2777_18275.
3. 2-Oxo-3-hydroxy-4-phosphobutanoate <=> O-Phospho-4-hydroxy-L-threonine. O-Phospho-4-hydroxy-L-threonine + 2-Oxoglutarate <=> 2-Oxo-3-hydroxy-4-phosphobutanoate + L-Glutamate (R05085, EC 2.6.1.52). Catalysed by phosphoserine aminotransferase: DSM2777_13525.
4. O-Phospho-4-hydroxy-L-threonine => 2-Amino-3-oxo-4-phosphonooxybutyrate. O-Phospho-4-hydroxy-L-threonine + NAD+ <=> 2-Amino-3-oxo-4-phosphonooxybutyrate + NADH + H+ (R05681, EC 1.1.1.262). Catalysed by 4-hydroxythreonine-4-phosphate dehydrogenase: pdxA (DSM2777_07030).
5. 2-Amino-3-oxo-4-phosphonooxybutyrate => 3-Amino-2-oxopropyl phosphate. 2-Amino-3-oxo-4-phosphonooxybutyrate <=> 3-Amino-2-oxopropyl phosphate + CO2 (R07406, EC 1.1.1.262). Catalysed by 4-hydroxythreonine-4-phosphate dehydrogenase: pdxA.
6. 3-Amino-2-oxopropyl phosphate => Pyridoxine phosphate. 3-Amino-2-oxopropyl phosphate + 1-Deoxy-D-xylulose 5-phosphate <=> Pyridoxine phosphate + Orthophosphate + 2 H2O (R05838, EC 2.6.99.2). Catalysed by pyridoxine 5-phosphate synthase: DSM2777_20530.
7. Pyridoxine phosphate => Pyridoxal phosphate. Pyridoxine phosphate + Oxygen <=> Hydrogen peroxide + Pyridoxal phosphate (R00278, EC 1.4.3.5). Catalysed by pyridoxamine 5'-phosphate oxidase: DSM2777_16105.

## De novo pyrimidine biosynthesis, glutamine (+ PRPP) => UMP (module M00051, complete in this genome)
1. L-Glutamine => Carbamoyl phosphate. 2 ATP + L-Glutamine + HCO3- + H2O <=> 2 ADP + Orthophosphate + L-Glutamate + Carbamoyl phosphate (R00575, EC 6.3.5.5). Catalysed by carbamoyl-phosphate synthase large subunit: carB (DSM2777_06980); carbamoyl-phosphate synthase small subunit: DSM2777_06975.
2. Carbamoyl phosphate => N-Carbamoyl-L-aspartate. Carbamoyl phosphate + L-Aspartate <=> Orthophosphate + N-Carbamoyl-L-aspartate (R01397, EC 2.1.3.2). Catalysed by aspartate carbamoyltransferase catalytic subunit: DSM2777_05750; aspartate carbamoyltransferase regulatory subunit: DSM2777_05755.
3. N-Carbamoyl-L-aspartate => (S)-Dihydroorotate. (S)-Dihydroorotate + H2O <=> N-Carbamoyl-L-aspartate (R01993, EC 3.5.2.3). Catalysed by dihydroorotase: DSM2777_06410, DSM2777_14675.
4. (S)-Dihydroorotate => Orotate. (S)-Dihydroorotate + Quinone <=> Orotate + Hydroquinone (R01868, EC 1.3.5.2). Catalysed by dihydroorotate dehydrogenase: DSM2777_13695.
